One subsystem of blankName (saracardoso/Metabolic_Models), a genome-scale metabolic model of Homo sapiens: 29 reactions and 29 genes.

1. MAR04351, EC 5.3.1.6
   ribose-5-phosphate <-> ribulose-5-phosphate  (endoplasmic reticulum)
   Genes: RPIA
   Evidence: PMID 14690456, 14988808, 15234337, 2843500

2. MAR04354, EC 5.4.2.2, 5.4.2.7
   ribose-1-phosphate <-> ribose-5-phosphate  (cytosol)
   Genes: PGM1 or PGM2
   Evidence: PMID 14953458, 3023765, 5769188, 8050998

3. MAR04052, EC 2.7.6.1
   ATP + ribose-5-phosphate -> AMP + H+ + PRPP  (cytosol)
   Genes: PRPS2 or PRPS1 or PRPS1L1
   Evidence: PMID 11101685, 7572345

4. MAR04350, EC 2.7.1.15
   ADP + H+ + ribose-5-phosphate <-> ATP + ribose  (cytosol)
   Genes: BABAM2 or RBKS
   Evidence: PMID 13295274, 17618002

5. MAR04841, EC 1.2.1.5
   H+ + NADH + ribose <-> NAD+ + ribitol  (cytosol)
   Genes: ALDH3B1 or ALDH3A1 or ALDH3B2 or ALDH1A3
   Evidence: PMID 15234337

6. MAR04352, EC 5.3.1.6
   ribose-5-phosphate <-> ribulose-5-phosphate  (cytosol)
   Genes: RPIA
   Evidence: PMID 14690456, 14988808, 15234337, 2843500

7. MAR04477, EC 5.1.3.1
   D-xylulose-5-phosphate <-> ribulose-5-phosphate  (cytosol)
   Genes: RPE or RPEL1
   Evidence: PMID 15234337, 234468, 2843500

8. Ribulose 5-Phosphate 3-Epimerase, EC 5.1.3.1
   2 ribulose-5-phosphate <-> 2 D-xylulose-5-phosphate  (cytosol)
   Genes: RPE
   Evidence: PMID 4382012, 13575411

9. MAR04404, EC 2.2.1.1
   D-xylulose-5-phosphate + erythrose-4-phosphate -> fructose-6-phosphate + GAP  (cytosol)
   Genes: TKTL1 or TKTL2 or TKT
   Evidence: PMID 234468, 2495942, 2843500, 3089282, 5141430, 7115375, 7154948, 9924800 Closed in the default model.

10. MAR04565, EC 2.2.1.2
   GAP + sedoheptulose-7-phosphate <-> erythrose-4-phosphate + fructose-6-phosphate  (cytosol)
   Genes: TALDO1
   Evidence: PMID 8549825

11. MAR04398, EC 4.1.2.4
   2-deoxy-D-ribose-5-phosphate <-> acetaldehyde + GAP  (cytosol)
   Genes: DERA
   Evidence: PMID 4989681, 9226884

12. MAR04501, EC 2.2.1.1
   D-xylulose-5-phosphate + ribose-5-phosphate -> GAP + sedoheptulose-7-phosphate  (cytosol)
   Genes: TKTL1 or TKTL2 or TKT
   Evidence: PMID 13385248, 2495942 Closed in the default model.

13. MAR04567, EC 2.7.1.11
   ADP + H+ + sedoheptulose-1,7-bisphosphate <-> ATP + sedoheptulose-7-phosphate  (cytosol)
   Genes: PFKP or PFKL or PFKM
   Evidence: PMID 4084320, 4272358

14. MAR04568, EC 2.7.1.11
   H+ + sedoheptulose-1,7-bisphosphate + UDP <-> sedoheptulose-7-phosphate + UTP  (cytosol)
   Genes: PFKP or PFKL or PFKM
   Evidence: PMID 11945275

15. MAR04710, EC 5.4.2.7
   2-deoxy-D-ribose-1-phosphate <-> 2-deoxy-D-ribose-5-phosphate  (cytosol)
   Genes: PGM2 or ST20
   Evidence: PMID 3023765

16. MAR08074, EC 2.7.1.15
   ATP + deoxyribose -> 2-deoxy-D-ribose-5-phosphate + ADP + H+  (cytosol)
   Genes: BABAM2 or RBKS Closed in the default model.

17. L-Arabinitol 4-Dehydrogenase, EC 3.1.1.4
   NAD+ + D-Arabitol <-> H+ + L-xylulose + NADH  (cytosol)
   Evidence: PMID 16435225

18. Hydrolysis of Glycylphenylalanine
   H2O + Glycyl-Phenylalanine -> glycine + phenylalanine  (cytosol) Closed in the default model.

19. MAR04304, EC 1.1.1.49
   glucose-6-phosphate + NADP+ -> glucono-1,5-lactone-6-phosphate + H+ + NADPH  (endoplasmic reticulum)
   Genes: G6PD
   Evidence: PMID 15774558, 16756494, 2753047, 4169027

20. MAR04623, EC 3.1.1.31
   glucono-1,5-lactone-6-phosphate + H2O -> 6-phospho-D-gluconate + H+  (endoplasmic reticulum)
   Genes: H6PD or PGLS
   Evidence: PMID 3858849, 3932573, 6852020, 971315

21. MAR04473, EC 1.1.1.44
   6-phospho-D-gluconate + NADP+ -> CO2 + NADPH + ribulose-5-phosphate  (endoplasmic reticulum)
   Genes: PGD
   Evidence: PMID 12398160, 1504088, 15558954, 16756494, 2753047, 3943305, 6212636, 7194116, 7225115, 7623792

22. MAR08653, EC 3.1.1.31
   glucono-1,5-lactone-6-phosphate + H+ + NADH <-> glucose-6-phosphate + NAD+  (endoplasmic reticulum)
   Genes: H6PD or PGLS

23. MAR04306, EC 1.1.1.49
   glucono-1,5-lactone-6-phosphate + H+ + NADPH <-> glucose-6-phosphate + NADP+  (cytosol)
   Genes: G6PD
   Evidence: PMID 15774558, 16756494, 2753047, 4169027

24. Glucose 6-Phosphate Dehydrogenase
   3 glucose-6-phosphate + 3 NADP+ -> 3 glucono-1,5-lactone-6-phosphate + 3 H+ + 3 NADPH  (cytosol)
   Genes: G6PD
   Evidence: PMID 4382012, 13575411

25. MAR04625, EC 3.1.1.31
   glucono-1,5-lactone-6-phosphate + H2O -> 6-phospho-D-gluconate + H+  (cytosol)
   Genes: H6PD or PGLS
   Evidence: PMID 3858849, 3932573, 6852020, 971315

26. MAR04474, EC 1.1.1.44
   6-phospho-D-gluconate + NADP+ -> CO2 + NADPH + ribulose-5-phosphate  (cytosol)
   Genes: PGD
   Evidence: PMID 12398160, 1504088, 15558954, 16756494, 2753047, 3943305, 6212636, 7194116, 7225115, 7623792

27. MAR04476, EC 2.3.1.57
   6-phospho-D-gluconate + ADP + H+ <-> ATP + D-gluconic acid  (cytosol)
   Genes: SAT1 or SAT2
   Evidence: PMID 10978316

28. Phosphogluconate Dehydrogenase, EC 1.1.1.44
   3 6-phospho-D-gluconate + 3 NADP+ -> 3 CO2 + 3 NADPH + 3 ribulose-5-phosphate  (cytosol)
   Genes: PGD
   Evidence: PMID 4382012, 13575411

29. 6-Phosphogluconolactonase, EC 3.1.1.31
   3 glucono-1,5-lactone-6-phosphate + 3 H2O -> 3 6-phospho-D-gluconate + 3 H+  (cytosol)
   Genes: PGLS
   Evidence: PMID 4382012, 13575411

Subsystem: Pentose phosphate pathway